A KEGG organism pathway
Organism: Methylobacterium sp. AMS5 (Prokaryotes > Bacteria > Alphaproteobacteria > Methylobacterium)
Derived from the reference map by orthology, which does not show that the pathway is active here.

[Reactions]
  Feruloyl-CoA => 4-Hydroxy-3-methoxyphenyl-beta-hydroxypropanoyl-CoA. Feruloyl-CoA + H2O <=> 4-Hydroxy-3-methoxyphenyl-beta-hydroxypropanoyl-CoA (R05772, EC 4.1.2.61). Catalysed by feruloyl-CoA hydratase/lyase: Y590_19210.
  4-Hydroxy-3-methoxyphenyl-beta-hydroxypropanoyl-CoA <=> 4-Hydroxy-3-methoxy-benzaldehyde + Acetyl-CoA (R05773, EC 4.1.2.61). Catalysed by feruloyl-CoA hydratase/lyase: Y590_19210.

The pathway described above: Biosynthesis of various alkaloids - Methylobacterium sp. AMS5
KEGG pathway meta00996
Class: Metabolism > Biosynthesis of other secondary metabolites
